AGORA 1.03 Bifidobacterium animalis lactis V9: Reactions with no subsystem
Organism: Bifidobacterium animalis lactis V9
3 reactions and 9 genes.

- ADP [cytosol] + 4 proton [extracellular space] + hydrogenphosphate [cytosol] => ATP [cytosol] + Water [cytosol] + 3 proton [cytosol]. ATP synthase (four protons for one ATP), encoded by 573236.5.peg.1445 and 573236.5.peg.1443 and 573236.5.peg.1444 and 573236.5.peg.1440 and 573236.5.peg.1441 and 573236.5.peg.1442 and 573236.5.peg.1446 and 573236.5.peg.1439.
- Reduced ferredoxin + Nicotinamide adenine dinucleotide phosphate <=> Oxidized ferredoxin + proton + Nicotinamide adenine dinucleotide phosphate - reduced in the cytosol. ferredoxin oxidoreductase, encoded by 573236.5.peg.98.
- 0.0030965 10-Formyltetrahydrofolate + 0.0030965 2-Demethylmenaquinone 8 + 0.0030965 5-Methyltetrahydrofolate + 0.0030965 acyl carrier protein + 0.025011 Peptidoglycan polymer (n subunits) + 0.0030965 Adenosylcobalamin + 0.42793 L-alanine + 0.0030965 S-Adenosyl-L-methionine + 0.2467 L-argininium(1+) + 0.20083 L-asparagine + 0.20083 L-aspartate(1-) + 40.1102 ATP + 0.0030965 calcium(2+) + 0.0030965 Chloride + 0.010648 cardiolipin (tetraoctadecanoyl, n-C18:0) + 0.010648 cardiolipin (14-methyl-hexadecanoyl, anteiso-C17) + 0.010648 cardiolipin (15-methyl-hexadecanoyl, iso-C17) + 0.0030965 Coenzyme A + 0.0030965 Co2+ + 0.025011 core oligosaccharide lipid A + 0.084104 CTP + 0.0030965 Cu2+ + 0.076146 L-cysteine + 0.016021 dATP + 0.016021 dCTP + 0.016021 dGTP + DNA replication + 0.016021 dTTP + 0.0030965 Flavin adenine dinucleotide oxidized + 0.0030965 Fe2+ + 0.0030965 Fe3+ + 0.21909 L-glutamine + 0.21909 L-glutamate(1-) + 0.50987 Glycine + 0.0030965 Reduced glutathione + 0.13541 GTP + 35.5403 Water + 0.079264 L-histidine + 0.2418 L-isoleucine + 0.0030965 potassium + 0.37539 L-leucine + 0.28544 L-lysinium(1+) + 0.1278 L-methionine + 0.0030965 magnesium + 0.0030965 Mn2+ + 0.0030965 Menaquinone 8 + 0.0030965 Nicotinamide adenine dinucleotide + 0.0030965 Nicotinamide adenine dinucleotide phosphate + 0.010648 phosphatidylethanolamine (dioctadecanoyl, n-C18:0) + 0.010648 Phosphatidylethanolamine (14-methyl-hexadecanoyl, anteiso-C17) + 0.010648 Phosphatidylethanolamine (15-methyl-hexadecanoyl, iso-C17) + 0.010648 Phosphatidylglycerol (dioctadecanoyl, n-C18:0) + 0.010648 Phosphatidylglycerol (14-methyl-hexadecanoyl, anteiso-C17) + 0.010648 Phosphatidylglycerol (15-methyl-hexadecanoyl, iso-C17) + 0.15452 L-phenylalanine + 0.0030965 Protoheme + 0.18435 L-proline + Protein biosynthesis + 0.0030965 Putrescine + 0.0030965 Pyridoxal 5-phosphate + 0.0030965 Ubiquinone-8 + 0.0030965 Riboflavin + RNA transcription + 0.17946 L-serine + 0.0030965 Siroheme + 0.0030965 sulfate + 0.0030965 Spermidine + 0.0030965 5,6,7,8-Tetrahydrofolate + 0.0030965 Thiamine diphosphate + 0.21107 L-threonine + 0.047202 L-tryptophan + 0.12068 L-tyrosine + 0.025011 Undecaprenyl diphosphate + 0.090832 UTP + 0.35223 L-valine + 0.0030965 Zinc => 0.025011 Peptidoglycan polymer (n-1 subunits) + 40 ADP + 0.0030965 apoprotein + Produced biomass + 0.0030965 Cobinamide + 0.0030965 5,6-Dimethylbenzimidazole + 40 proton + 39.9969 hydrogenphosphate + 0.4846 Diphosphate in the cytosol. biomass345, no gene assigned.